Butanoate metabolism in Homo sapiens
Subsystem of blankName (saracardoso/Metabolic_Models), a genome-scale metabolic model of Homo sapiens. It holds 7 reactions and 18 genes.

- acetoacetate + ATP + CoA → acetoacetyl-CoA + AMP + PPi in the cytosol. MAR01436 (EC 6.2.1.16), encoded by AACS. PMID 4073493. Closed in the default model.
- acetoacetyl-CoA + CoA ⇌ 2 acetyl-CoA in the cytosol. MAR01434 (EC 2.3.1.9), encoded by ACAT2. PMID 10064897, 10806397, 1121274, 11330060, 15733928, 1679347, 16927236, 17236799, 1735445, 1979337, 3194209, 6131897, 6378901, 7911016, 8241273.
- butyryl-CoA + FAD → crotonyl-CoA + FADH2 in the mitochondria. MAR03163 (EC 1.3.99.3), encoded by ACAD10 or ACADM or ACADS or ACAD8 or ACAD9 or ACADSB or ACAD11. PMID 13295225, 3597357. Closed in the default model.
- (R)-3-hydroxybutanoyl-CoA ⇌ crotonyl-CoA + H2O in the mitochondria. MAR07709 (EC 4.2.1.55), encoded by ECHDC2.
- (R)-3-hydroxybutanoate + NAD+ ⇌ acetoacetate + H+ + NADH in the mitochondria. MAR04461 (EC 1.1.1.30), encoded by BDH1 or BDH2. PMID 1639787, 3355176, 3705199, 475768, 719045, 7686368, 8608144, 8679568.
- acetoacetyl-CoA + acetyl-CoA + H2O → CoA + H+ + HMG-CoA in the peroxisome. MAR04604 (EC 2.3.3.10), encoded by HMGCS1. PMID 11087424, 11108725, 1358203, 7893153.
- 2-hydroxybutyrate + NAD+ ⇌ 2-oxobutyrate + H+ + NADH in the cytosol. MAR05351 (EC 1.1.1.27), encoded by LDHB or UEVLD or LDHC or LDHAL6A or LDHAL6B.

Genes: ACAT2, AACS, ACAD10, ACADM, ACADS, ACAD8, ACAD9, ACADSB, ACAD11, BDH1, BDH2, HMGCS1, LDHB, UEVLD, LDHC, LDHAL6A, LDHAL6B, ECHDC2